One subsystem of 267671.5.cop (O2U/Lepto-Gluc-Metab), a genome-scale metabolic model of an organism or community that the file does not name: 63 reactions and 37 genes.
The model file names no subsystems; reactions are grouped by the subsystem or pathway that their identifiers have in BiGG, VMH, KEGG or MetaCyc, so a group may be only a fragment of its pathway.
The model names genes by KEGG entries, such as lic:LIC_11076. These are probably homologs, not this organism's own genes.

1. OPRT, EC 2.4.2.10
   Orotidylic acid + PPi + H+ ⇌ PRPP + Orotate  (cytosol)
   Genes: lic:LIC_11076

2. (S)-Dihydroorotate:Nad+ Oxidoreductase, EC 1.3.1.14, 1.3.3.2
   S-Dihydroorotate + NAD ⇌ NADH + H+ + Orotate  (cytosol)
   Genes: afu:AF_0745

3. (S)-dihydroorotate:quinone oxidoreductase, EC 1.3.5.2
   Chinone + S-Dihydroorotate ⇌ Quinol + Orotate  (cytosol)
   Genes: lic:LIC_13433

4. 3-Hydroxypropionate:Nadp+ Oxidoreductase, EC 1.1.1.-, 1.1.1.298
   Hydracrylic acid + NADP ⇌ 3-Oxopropanoate + NADPH + H+  (cytosol)
   Genes: spne:SPN034156_07570 or amyt:AMYT_0392

5. CARBPSYN-RXN, EC 6.3.5.5
   H2O + 2 ATP + L-Glutamine + H2CO3 → 2 ADP + Phosphate + L-Glutamate + 2 H+ + Carbamoylphosphate  (cytosol)
   Genes: ctc:CTC_01706 or lic:LIC_12466 or haxi:HAALTHF_04080n or lil:LA_0727

6. ASPCARBTRANS-RXN, EC 2.1.3.2
   Carbamoylphosphate + L-Aspartate → N-Carbamoyl-L-aspartate + Phosphate + H+  (cytosol)
   Genes: lic:LIC_12839

7. Dihydroorotase, EC 3.5.2.3
   H+ + N-Carbamoyl-L-aspartate ⇌ H2O + S-Dihydroorotate  (cytosol)
   Genes: lil:LA_3636

8. 5'-Nucleotidase (Dcmp), EC 3.1.3.-, 3.1.3.5
   dCMP + H2O → Phosphate + Deoxycytidine  (cytosol)
   Genes: pib:BBD41_29180 or lil:LA_3874

9. Deoxycytidine aminohydrolase, EC 3.5.4.14, 3.5.4.5
   Deoxycytidine + H2O + H+ ⇌ Deoxyuridine + NH3  (cytosol)
   Genes: dau:Daud_2046

10. Cytidine-5'-Monophosphate Phosphohydrolase, EC 3.1.3.5, 3.1.3.91
   H2O + CMP → Phosphate + Cytidine  (cytosol)
   Genes: pib:BBD41_29180 or lil:LA_3874

11. Cytidine Deaminase, EC 3.5.4.5
   Cytidine + H2O + H+ ⇌ Uridine + NH3  (cytosol)
   Genes: dau:Daud_2046

12. Uridine:Phosphate Alpha-D-Ribosyltransferase, EC 2.4.2.2, 2.4.2.3
   Phosphate + Uridine ⇌ Uracil + Ribose 1-phosphate  (cytosol)
   Genes: lil:LA_0973

13. Cytidine:orthophosphate alpha-D-ribosyltransferase, EC 2.4.2.2
   Cytosine + Ribose 1-phosphate → Phosphate + Cytidine  (cytosol)
   Genes: lil:LA_0973

14. dCTP:cytidine 5'-phosphotransferase, EC 2.7.1.48
   dCTP + Cytidine ⇌ CMP + H+ + dCDP  (cytosol)
   Genes: tpx:Turpa_2698

15. 2'-Deoxycytidine diphosphate:oxidized-thioredoxin 2'-oxidoreductase, EC 1.17.4.1
   CDP + trdrd ⇌ dCDP + H2O + trdox  (cytosol)
   Genes: lie:LIF_A1928

16. Cytidylate Kinase, EC 2.7.4.14, 2.7.4.25
   ATP + H+ + dCMP ⇌ ADP + dCDP  (cytosol)
   Genes: lil:LA_1259

17. Dcdp Phosphotransferase, EC 2.7.4.6
   ATP + dCDP ⇌ ADP + dCTP  (cytosol)
   Genes: lil:LA_4168

18. Dctp Deaminase, EC 3.5.4.13
   dCTP + H2O + H+ ⇌ dUTP + NH3  (cytosol)
   Genes: lil:LA_0072

19. Dutp Pyrophosphatase, EC 3.6.1.19, 3.6.1.23
   H2O + dUTP → PPi + 2 H+ + dUMP  (cytosol)
   Genes: lil:LA_1119 or lis:LIL_10555

20. 5'-Nucleotidase (Dump), EC 3.1.3.5
   dUMP + H2O → Phosphate + Deoxyuridine  (cytosol)
   Genes: pib:BBD41_29180 or lil:LA_3874

21. 5,10-Methylenetetrahydrofolate,Nadph:Dump C-Methyltransferase, EC 2.1.1.148
   5-10-Methylenetetrahydrofolate + dUMP + FADH2 ⇌ FAD + Tetrahydrofolate + dTMP  (cytosol)
   Genes: cpas:Clopa_4535

22. 5'-nucleotidase (dTMP), EC 3.1.3.35, 3.1.3.5
   dTMP + H2O → Thymidine + Phosphate  (cytosol)
   Genes: pib:BBD41_29180 or lil:LA_3874

23. Thymidine:Phosphate Deoxy-Alpha-D-Ribosyltransferase, EC 2.4.2.2, 2.4.2.4
   Phosphate + Thymidine ⇌ deoxyribose-1-phosphate + Thymine  (cytosol)
   Genes: lil:LA_0973

24. 5-Methylcytosine aminohydrolase, EC 3.5.4.1
   5-Methylcytosine + H2O + H+ ⇌ Thymine + NH3  (cytosol)
   Genes: lil:LA_4330

25. Thymidylate Kinase, EC 2.7.4.12, 2.7.4.13, 2.7.4.9
   ATP + H+ + dTMP ⇌ ADP + dTDP  (cytosol)
   Genes: lil:LA_0806

26. Dtdp Phosphotransferase, EC 2.7.4.6
   dTDP + ATP ⇌ ADP + TTP  (cytosol)
   Genes: lil:LA_4168

27. dTTP:cytidine 5'-phosphotransferase, EC 2.7.1.48
   TTP + Cytidine ⇌ CMP + H+ + dTDP  (cytosol)
   Genes: tpx:Turpa_2698

28. dTTP:uridine 5'-phosphotransferase, EC 2.7.1.48
   Uridine + TTP ⇌ H+ + UMP + dTDP  (cytosol)
   Genes: tpx:Turpa_2698

29. Rxnqt-4150, EC 3.1.3.5
   H2O + UMP → Phosphate + Uridine  (cytosol)
   Genes: pib:BBD41_29180 or lil:LA_3874

30. ITP:uridine 5'-phosphotransferase, EC 2.7.1.48
   ITP + Uridine ⇌ H+ + IDP + UMP  (cytosol)
   Genes: tpx:Turpa_2698

31. ITP:cytidine 5'-phosphotransferase, EC 2.7.1.48
   ITP + Cytidine ⇌ CMP + H+ + IDP  (cytosol)
   Genes: tpx:Turpa_2698

32. Ump Kinase, EC 2.7.4.14, 2.7.4.22, 2.7.4.4
   ATP + H+ + UMP ⇌ ADP + UDP  (cytosol)
   Genes: lil:LA_1259 or lil:LA_3296

33. dUTP:uridine 5'-phosphotransferase, EC 2.7.1.48
   Uridine + dUTP ⇌ H+ + UMP + dUDP  (cytosol)
   Genes: tpx:Turpa_2698

34. dGTP:uridine 5'-phosphotransferase, EC 2.7.1.48
   dGTP + Uridine ⇌ H+ + UMP + dGDP  (cytosol)
   Genes: tpx:Turpa_2698

35. GTP:uridine 5'-phosphotransferase, EC 2.7.1.48
   GTP + Uridine ⇌ GDP + H+ + UMP  (cytosol)
   Genes: tpx:Turpa_2698

36. UTP:uridine 5'-phosphotransferase, EC 2.7.1.48
   UTP + Uridine ⇌ UDP + H+ + UMP  (cytosol)
   Genes: tpx:Turpa_2698

37. dCTP:uridine 5'-phosphotransferase, EC 2.7.1.48
   Uridine + dCTP ⇌ H+ + UMP + dCDP  (cytosol)
   Genes: tpx:Turpa_2698

38. ATP:uridine 5'-phosphotransferase, EC 2.7.1.48
   ATP + Uridine ⇌ ADP + H+ + UMP  (cytosol)
   Genes: tpx:Turpa_2698

39. dATP:uridine 5'-phosphotransferase, EC 2.7.1.48
   dATP + Uridine ⇌ H+ + UMP + dADP  (cytosol)
   Genes: tpx:Turpa_2698

40. dATP:cytidine 5'-phosphotransferase, EC 2.7.1.48
   dATP + Cytidine ⇌ CMP + H+ + dADP  (cytosol)
   Genes: tpx:Turpa_2698

41. dGTP:cytidine 5'-phosphotransferase, EC 2.7.1.48
   dGTP + Cytidine ⇌ CMP + H+ + dGDP  (cytosol)
   Genes: tpx:Turpa_2698

42. 2'-Deoxyuridine 5'-diphosphate:oxidized-thioredoxin, EC 1.17.4.1
   UDP + trdrd ⇌ dUDP + H2O + trdox  (cytosol)
   Genes: lie:LIF_A1928

43. Dudp Phosphotransferase, EC 2.7.4.6
   ATP + dUDP ⇌ ADP + dUTP  (cytosol)
   Genes: lil:LA_4168

44. dUTP:cytidine 5'-phosphotransferase, EC 2.7.1.48
   dUTP + Cytidine ⇌ CMP + H+ + dUDP  (cytosol)
   Genes: tpx:Turpa_2698

45. ATP:dUMP phosphotransferase, EC 2.7.4.4, 2.7.4.9
   ATP + H+ + dUMP ⇌ ADP + dUDP  (cytosol)
   Genes: lil:LA_0806

46. Thioredoxin Reductase (Nadph), EC 1.6.4.5, 1.8.1.9
   trdox + NADPH + H+ ⇌ trdrd + NADP  (cytosol)
   Genes: bgf:BC1003_5327 or ssan:NX02_08950 or lic:LIC_11470 or mjl:Mjls_5689 or sali:L593_11230

47. 5,10-Methylenetetrahydrofolate:dUMP C-methyltransferase, EC 2.1.1.45
   5-10-Methylenetetrahydrofolate + dUMP → dTMP + Dihydrofolate  (cytosol)
   Genes: lil:LA_0789

48. UTP:cytidine 5'-phosphotransferase, EC 2.7.1.48
   UTP + Cytidine ⇌ UDP + CMP + H+  (cytosol)
   Genes: tpx:Turpa_2698

49. ATP:cytidine 5'-phosphotransferase, EC 2.7.1.-, 2.7.1.213, 2.7.1.48
   ATP + Cytidine ⇌ ADP + CMP + H+  (cytosol)
   Genes: tpx:Turpa_2698

50. GTP:cytidine 5'-phosphotransferase, EC 2.7.1.-, 2.7.1.48
   GTP + Cytidine ⇌ GDP + CMP + H+  (cytosol)
   Genes: tpx:Turpa_2698

51. P1,P4-Bis(5'-Uridyl)-Tetraphosphate Uridylohydrolase, EC 3.6.1.17
   UppppU + H2O → UTP + H+ + UMP  (cytosol)
   Genes: bih:BIP78_1315

52. CTP aminohydrolase, EC 3.5.4.13
   H2O + CTP + H+ ⇌ UTP + NH3  (cytosol)
   Genes: lil:LA_0072

53. Uridine triphosphate pyrophosphohydrolase, EC 3.6.1.19, 3.6.1.8
   H2O + UTP → PPi + 2 H+ + UMP  (cytosol)
   Genes: pdag:4362423_01603

54. CTP synthase, EC 6.3.4.2
   H2O + ATP + L-Glutamine + UTP → ADP + Phosphate + L-Glutamate + CTP + 2 H+  (cytosol)
   Genes: lil:LA_2409 or hhm:BN341_18130

55. Ctp Diphosphohydrolase (Diphosphate-Forming), EC 3.6.1.-, 3.6.1.65, 3.6.1.8
   CTP + H2O → PPi + CMP + 2 H+  (cytosol)
   Genes: pdag:4362423_01603

56. ATP:CDP phosphotransferase, EC 2.7.4.6
   ATP + CDP ⇌ ADP + CTP  (cytosol)
   Genes: lil:LA_4168

57. Utp:Ammonia Ligase (Adp-Forming), EC 6.3.4.2
   ATP + NH3 + UTP → ADP + Phosphate + CTP + 2 H+  (cytosol)
   Genes: lil:LA_2409 or hhm:BN341_18130

58. ATP:UDP phosphotransferase, EC 2.7.4.6
   ATP + UDP ⇌ ADP + UTP  (cytosol)
   Genes: lil:LA_4168

59. Udpglucose Pyrophosphohydrolase, EC 3.6.1.45, 3.6.1.8, 3.6.1.9
   H2O + UDP-glucose → 2 H+ + Glucose-1-phosphate + UMP  (cytosol)
   Genes: pdag:4362423_01603

60. Cytosine aminohydrolase, EC 3.5.4.1
   H2O + H+ + Cytosine → NH3 + Uracil  (cytosol)
   Genes: lil:LA_4330

61. ODCase, EC 4.1.1.23
   H+ + Orotidylic acid → CO2 + UMP  (cytosol)
   Genes: lis:LIL_20251

62. Cytidylate Kinase, EC 2.7.4.14, 2.7.4.25
   ATP + CMP + H+ ⇌ ADP + CDP  (cytosol)
   Genes: lil:LA_1259

63. Atp:2'-Deoxy-5-Hydroxymethylcytidine-5'-Diphosphate Phosphotransferase, EC 2.7.4.6
   2'-Deoxy-5-hydroxymethylcytidine-5'-diphosphate + ATP ⇌ 2'-Deoxy-5-hydroxymethylcytidine-5'-triphosphate + ADP  (cytosol)
   Genes: lil:LA_4168

Subsystem: Pyrimidine metabolism